LUCA_v0.0 (jnsturgis/LUCA_model): Folate biosynthesis
Organism: an organism or community that the file does not name
17 reactions.
The model file names no subsystems; reactions are grouped by the subsystem or pathway that their identifiers have in BiGG, VMH, KEGG or MetaCyc, so a group may be only a fragment of its pathway.

1. KEGG R09394 (R09394)
   GTP + S-Adenosyl-L-methionine + Reduced acceptor -> (8S)-3',8-Cyclo-7,8-dihydroguanosine 5'-triphosphate + 5'-Deoxyadenosine + L-Methionine + Acceptor  (compartment i)

2. KEGG R09395 (R09395)
   Precursor Z + 2 Thiocarboxy-[sulfur-carrier protein] -> Molybdopterin + 2 Sulfur-carrier protein  (compartment i)

3. KEGG R01716 (R01716)
   Chorismate + L-Glutamine -> 4-Amino-4-deoxychorismate + L-Glutamate  (compartment i)

4. KEGG R02237 (R02237)
   ATP + Dihydropteroate + L-Glutamate -> ADP + Orthophosphate + Dihydrofolate  (compartment i)

5. KEGG R05553 (R05553)
   4-Amino-4-deoxychorismate -> 4-Aminobenzoate + Pyruvate  (compartment i)

6. KEGG R03067 (R03067)
   6-Hydroxymethyl-7,8-dihydropterin diphosphate + 4-Aminobenzoate -> Diphosphate + Dihydropteroate  (compartment i)

7. KEGG R03066 (R03066)
   6-(Hydroxymethyl)-7,8-dihydropterin + 4-Aminobenzoate -> Dihydropteroate + H2O  (compartment i)

8. KEGG R00428 (R00428)
   GTP + H2O -> Formamidopyrimidine nucleoside triphosphate  (compartment i)

9. KEGG R05046 (R05046)
   Formamidopyrimidine nucleoside triphosphate + H2O -> 2,5-Diaminopyrimidine nucleoside triphosphate + Formate  (compartment i)

10. KEGG R05048 (R05048)
   2,5-Diaminopyrimidine nucleoside triphosphate -> 2,5-Diamino-6-(5'-triphosphoryl-3',4'-trihydroxy-2'-oxopentyl)-amino-4-oxopyrimidine  (compartment i)

11. KEGG R04639 (R04639)
   2,5-Diamino-6-(5'-triphosphoryl-3',4'-trihydroxy-2'-oxopentyl)-amino-4-oxopyrimidine -> 7,8-Dihydroneopterin 3'-triphosphate + H2O  (compartment i)

12. KEGG R04620 (R04620)
   7,8-Dihydroneopterin 3'-triphosphate + 3 H2O -> 7,8-Dihydroneopterin + 3 Orthophosphate  (compartment i)

13. KEGG R03504 (R03504)
   7,8-Dihydroneopterin -> Glycolaldehyde + 6-(Hydroxymethyl)-7,8-dihydropterin  (compartment i)

14. KEGG R03503 (R03503)
   ATP + 6-(Hydroxymethyl)-7,8-dihydropterin -> AMP + 6-Hydroxymethyl-7,8-dihydropterin diphosphate  (compartment i)

15. KEGG R04638 (R04638)
   7,8-Dihydroneopterin 3'-triphosphate + H2O -> Dihydroneopterin phosphate + Diphosphate  (compartment i)

16. KEGG R04621 (R04621)
   Dihydroneopterin phosphate + H2O -> 7,8-Dihydroneopterin + Orthophosphate  (compartment i)

17. KEGG R03388 (R03388)
   7,8-Dihydromethanopterin + H+ + NADPH -> 5,6,7,8-Tetrahydromethanopterin + NADP+  (compartment i)